SRR9206341.asm1 (Gibbons-Lab/2021_microbiome_course_data): Pentose and glucuronate interconversions
Organism: an organism or community that the file does not name
4 reactions and 2 genes.
The model file names no subsystems; reactions are grouped by the subsystem or pathway that their identifiers have in BiGG, VMH, KEGG or MetaCyc, so a group may be only a fragment of its pathway.

reaction | equation | compartment | EC | gene rule | PMID
ABFA: Alpha-N-arabinofuranosidase | Alpha-L-Arabinan (3 subunits) + 2 H2O => 3 L-Arabinose | extracellular space | - | k141_48_21 | -
ABTpp2: D-arabinitol transport in via proton symporter | D-Arabitol [extracellular space] + H+ [extracellular space] => D-Arabitol [cytosol] + H+ [cytosol] | several | - | k141_12_74 | -
ABTDG: D-arabitol dehydrogenase | D-Arabitol + NAD+ <=> H+ + NADH + D-Xylulose | cytosol | 1.1.1.11 | - | -
RBK_Dr: D-ribulokinase (D-ribulose) | ATP + D-Ribulose => ADP + H+ + D-Ribulose 5-phosphate | cytosol | 2.7.1.16, 2.7.1.47 | - | -

Genes: k141_48_21, k141_12_74